P2_G8 (Mvgnu/glyclact): Tyrosine, Tryptophan, and Phenylalanine Metabolism
Organism: an organism or community that the file does not name
23 reactions and 22 genes.
The model file names no subsystems; reactions are grouped by the subsystem or pathway that their identifiers have in BiGG, VMH, KEGG or MetaCyc, so a group may be only a fragment of its pathway.

reaction | equation | compartment | EC | gene rule | PMID
Aldehyde dehydrogenase  indole 3 acetaldehyde  NADP | H2O + Indole 3 acetaldehyde + NADP+ -> 2 H+ + Indole 3 acetate + NADPH | cytosol | 1.2.1.5 | MBJDDIIC_01848 | -
3-deoxy-D-arabino-heptulosonate 7-phosphate synthetase | D-Erythrose 4-phosphate + H2O + Phosphoenolpyruvate -> 2-Dehydro-3-deoxy-D-arabino-heptonate 7-phosphate + Phosphate | cytosol | 2.5.1.54 | MBJDDIIC_01962 | -
3-dehydroquinate synthase | 2-Dehydro-3-deoxy-D-arabino-heptonate 7-phosphate -> 3-Dehydroquinate + Phosphate | cytosol | 4.2.3.4 | MBJDDIIC_02013 or MBJDDIIC_02445 | -
3-dehydroquinate dehydratase, irreversible | 3-Dehydroquinate -> 3-Dehydroshikimate + H2O | cytosol | 4.2.1.10 | MBJDDIIC_01160 or MBJDDIIC_01934 | -
Shikimate dehydrogenase | 3-Dehydroshikimate + H+ + NADPH <-> NADP+ + Shikimate | cytosol | 1.1.1.25, 1.1.1.282 | MBJDDIIC_01390 | -
Shikimate kinase | ATP + Shikimate -> ADP + H+ + Shikimate 5-phosphate | cytosol | 2.7.1.71 | MBJDDIIC_02013 | -
3-phosphoshikimate 1-carboxyvinyltransferase | Phosphoenolpyruvate + Shikimate 5-phosphate <-> 5-O-(1-Carboxyvinyl)-3-phosphoshikimate + Phosphate | cytosol | 2.5.1.19 | MBJDDIIC_01939 or MBJDDIIC_01963 | -
Chorismate synthase | 5-O-(1-Carboxyvinyl)-3-phosphoshikimate -> Chorismate + Phosphate | cytosol | 4.2.3.5 | MBJDDIIC_02653 | -
Anthranilate synthase | Chorismate + L-Glutamine -> Anthranilate + L-Glutamate + H+ + Pyruvate | cytosol | 4.1.3.27 | MBJDDIIC_01482 or MBJDDIIC_01483 or MBJDDIIC_01484 or (MBJDDIIC_01483 and MBJDDIIC_01484) | -
Anthranilate phosphoribosyltransferase | Anthranilate + 5-Phospho-alpha-D-ribose 1-diphosphate -> Diphosphate + N-(5-Phospho-D-ribosyl)anthranilate | cytosol | 2.4.2.18 | MBJDDIIC_01482 or MBJDDIIC_01483 or MBJDDIIC_01484 | -
Phosphoribosylanthranilate isomerase (irreversible) | N-(5-Phospho-D-ribosyl)anthranilate -> 1-(2-Carboxyphenylamino)-1-deoxy-D-ribulose 5-phosphate | cytosol | 5.3.1.24 | MBJDDIIC_01480 | -
Indole-3-glycerol-phosphate synthase | 1-(2-Carboxyphenylamino)-1-deoxy-D-ribulose 5-phosphate + H+ -> C'-(3-Indolyl)-glycerol 3-phosphate + CO2 + H2O | cytosol | 4.1.1.48 | MBJDDIIC_01481 | -
Tryptophan synthase (indoleglycerol phosphate) | C'-(3-Indolyl)-glycerol 3-phosphate + L-Serine -> Glyceraldehyde 3-phosphate + H2O + L-Tryptophan | cytosol | 4.2.1.20 | MBJDDIIC_00573 or MBJDDIIC_01479 or (MBJDDIIC_00573 and MBJDDIIC_01479) | -
Tryptophanase (L-tryptophan) | H2O + L-Tryptophan <-> Indole + Ammonium + Pyruvate | cytosol | 4.1.99.1 | MBJDDIIC_01510 | -
Tryptophan synthase (indole) | Indole + L-Serine -> H2O + L-Tryptophan | cytosol | 4.2.1.122, 4.2.1.20 | MBJDDIIC_00573 or MBJDDIIC_01479 | -
Tryptophan synthase (indoleglycerol phosphate) | C'-(3-Indolyl)-glycerol 3-phosphate -> Glyceraldehyde 3-phosphate + Indole | cytosol | 4.1.2.8, 4.2.1.20 | MBJDDIIC_00573 or MBJDDIIC_01479 | -
Phenylalanine transaminase | 2-Oxoglutarate + L-Phenylalanine <-> L-Glutamate + Phenylpyruvate | cytosol | 2.6.1.1, 2.6.1.5, 2.6.1.57, 2.6.1.9 | MBJDDIIC_02394 or MBJDDIIC_02945 or MBJDDIIC_02969 | -
Tyrosine transaminase | 2-Oxoglutarate + L-Tyrosine <-> 3-(4-Hydroxyphenyl)pyruvate + L-Glutamate | cytosol | 2.6.1.1, 2.6.1.5, 2.6.1.57, 2.6.1.9 | MBJDDIIC_02394 or MBJDDIIC_02945 or MBJDDIIC_02969 | -
Tyrosine transaminase  irreversible | 3-(4-Hydroxyphenyl)pyruvate + L-Glutamate -> 2-Oxoglutarate + L-Tyrosine | cytosol | 2.6.1.1, 2.6.1.5, 2.6.1.57, 2.6.1.9 | MBJDDIIC_02394 | -
Chorismate mutase | Chorismate -> Prephenate | cytosol | 5.4.99.5 | MBJDDIIC_01962 or MBJDDIIC_01965 | -
Prephenate dehydrogenase | NAD+ + Prephenate -> 3-(4-Hydroxyphenyl)pyruvate + CO2 + NADH | cytosol | 1.3.1.12 | MBJDDIIC_01963 | -
Prephenate dehydratase | H+ + Prephenate -> CO2 + H2O + Phenylpyruvate | cytosol | 4.2.1.51, 4.2.1.91 | MBJDDIIC_01965 | -
Phospho-L-tyrosine phosphatase (periplasmic) | H2O + Phosphotyrosine -> Phosphate + L-Tyrosine | periplasm | - | - | -

Genes: MBJDDIIC_01848, MBJDDIIC_01482, MBJDDIIC_01483, MBJDDIIC_01484, MBJDDIIC_01962, MBJDDIIC_01965, MBJDDIIC_02653, MBJDDIIC_02013, MBJDDIIC_02445, MBJDDIIC_01160, MBJDDIIC_01934, MBJDDIIC_01481, MBJDDIIC_02394, MBJDDIIC_02945, MBJDDIIC_02969, MBJDDIIC_01963, MBJDDIIC_01480, MBJDDIIC_01939, MBJDDIIC_01390, MBJDDIIC_01510, MBJDDIIC_00573, MBJDDIIC_01479